# Cardiolipin Biosynthesis CL(i-14:0/19:0/19:0/24:0) (PW247408)

Organism: Homo sapiens
Category: Metabolic

## Summary
Cardiolipin (CL) is an important component of the inner mitochondrial membrane where it constitutes about 20% of the total lipid composition. It is essential for the optimal function of numerous enzymes that are involved in mitochondrial energy metabolism (Wikipedia). Cardiolipin biosynthesis occurs mainly in the mitochondria, but there also exists an alternative synthesis route for CDP-diacylglycerol that takes place in the endoplasmic reticulum. This second route may supplement this pathway. All membrane-localized enzymes are coloured dark green in the image. First, dihydroxyacetone phosphate (or glycerone phosphate) from glycolysis is used by the cytosolic enzyme glycerol-3-phosphate dehydrogenase [NAD(+)] to synthesize sn-glycerol 3-phosphate. Second, the mitochondrial outer membrane enzyme glycerol-3-phosphate acyltransferase esterifies an acyl-group to the sn-1 position of sn-glycerol 3-phosphate to form 1-acyl-sn-glycerol 3-phosphate (lysophosphatidic acid or LPA). Third, the enzyme 1-acyl-sn-glycerol-3-phosphate acyltransferase converts LPA into phosphatidic acid (PA or 1,2-diacyl-sn-glycerol 3-phosphate) by esterifying an acyl-group to the sn-2 position of the glycerol backbone. PA is then transferred to the inner mitochondrial membrane to continue cardiolipin synthesis. Fourth, magnesium-dependent phosphatidate cytidylyltransferase catalyzes the conversion of PA into CDP-diacylglycerol. Fifth, CDP-diacylglycerol--glycerol-3-phosphate 3-phosphatidyltransferase synthesizes phosphatidylglycerophosphate (PGP). Sixth, phosphatidylglycerophosphatase and protein-tyrosine phosphatase dephosphorylates PGP to form phosphatidylglycerol (PG). Last, cardiolipin synthase catalyzes the synthesis of cardiolipin by transferring a phosphatidyl group from a second CDP-diacylglycerol to PG. It requires a divalent metal cation cofactor.

## Proteins
Glycerol-3-phosphate dehydrogenase [NAD(+)], cytoplasmic (GPD1, P21695); 1-Acyl-sn-glycerol-3-phosphate acyltransferase epsilon (AGPAT5, Q9NUQ2); Phosphatidate cytidylyltransferase 2 (CDS2, O95674); CDP-diacylglycerol--glycerol-3-phosphate 3-phosphatidyltransferase, mitochondrial (PGS1, Q32NB8); Phosphatidylglycerophosphatase and protein-tyrosine phosphatase 1 (PTPMT1, Q8WUK0); Cardiolipin synthase (CRLS1, Q9UJA2); Glycerol-3-phosphate acyltransferase

## Genes in the diagram
GPAM

## Metabolites
Coenzyme A; Cytidine monophosphate; Cytidine triphosphate; Dihydroxyacetone phosphate; Glycerol 3-phosphate; Hydrogen Ion; Isotetradecanoyl-CoA; LysoPA(i-14:0/0:0); NAD; NADH; Nonadecanoyl-CoA; PG(16:0/16:0); Phosphate; Pyrophosphate; Water

## Reactions among these elements
1. Dihydroxyacetone phosphate + NADH => Glycerol 3-phosphate + NAD; enzyme: Glycerol-3-phosphate dehydrogenase [NAD(+)], cytoplasmic (GPD1)
2. Isotetradecanoyl-CoA + Glycerol 3-phosphate => Coenzyme A + LysoPA(i-14:0/0:0); enzyme: Glycerol-3-phosphate acyltransferase (GPAM)

## References
PMID 16678169, PMID 21173190, PMID 22409430, PMID 18238778, PMID 16460752